ibsu1147_bigg (kagekageyamayama/B.subtillis-EPS-GEM): Tyrosine, Tryptophan, and Phenylalanine Metabolism
Organism: Bacillus subtilis subsp. subtilis str. 168
17 reactions and 19 genes.
The model file names no subsystems; reactions are grouped by the subsystem or pathway that their identifiers have in BiGG, VMH, KEGG or MetaCyc, so a group may be only a fragment of its pathway.

1. Aspartate/tyrosine/aromatic aminotransferase;Biosynthetic Aromatic amino acid aminotransferase beta (EC 2.6.1.57)|Histidinol-phosphate aminotransferase (EC 2.6.1.9)(BSU22620) (PHETA1)
   2-Oxoglutarate + L-Phenylalanine <-> L-Glutamate + Phenylpyruvate  (cytosol)
   Genes: hisC [BSU22620] or yhdR [BSU09570]

2. Aspartate/tyrosine/aromatic aminotransferase;Biosynthetic Aromatic amino acid aminotransferase beta (EC 2.6.1.57)|Histidinol-phosphate aminotransferase (EC 2.6.1.9)(BSU22620) (TYRTA)
   2-Oxoglutarate + L-Tyrosine <-> 3-(4-Hydroxyphenyl)pyruvate + L-Glutamate  (cytosol)
   Genes: hisC [BSU22620] or yhdR [BSU09570]

3. Anthranilate synthase, aminase component (EC 4.1.3.27);Anthranilate synthase, amidotransferase component (EC 4.1.3.27)|Para-aminobenzoate synthase, amidotransferase component (EC 2.6.1.85)(BSU00750) (ANS)
   Chorismate + L-Glutamine -> Anthranilate + L-Glutamate + H+ + Pyruvate  (cytosol)
   Genes: pabA [BSU00750] and trpE [BSU22680]

4. Anthranilate phosphoribosyltransferase (EC 2.4.2.18) (ANPRT)
   Anthranilate + 5-Phospho-alpha-D-ribose 1-diphosphate -> Pyrophosphate + N-(5-Phospho-D-ribosyl)anthranilate  (cytosol)
   Genes: trpD [BSU22670]

5. Phosphoribosylanthranilate isomerase (EC 5.3.1.24) (PRAIi)
   N-(5-Phospho-D-ribosyl)anthranilate <-> 1-(2-Carboxyphenylamino)-1'-deoxy-D-ribulose 5'-phosphate  (cytosol)
   Genes: trpF [BSU22650]

6. Indole-3-glycerol phosphate synthase (EC 4.1.1.48) (IGPS)
   1-(2-Carboxyphenylamino)-1'-deoxy-D-ribulose 5'-phosphate + H+ -> Indoleglycerol phosphate + CO2 + H2O  (cytosol)
   Genes: trpC [BSU22660]

7. Tryptophan synthase alpha chain (EC 4.2.1.20);Tryptophan synthase beta chain (EC 4.2.1.20)(BSU22640) (TRPS3)
   Indoleglycerol phosphate <-> (2R)-2-Hydroxy-3-(phosphonooxy)-propanal + Indole  (cytosol)
   Genes: trpA [BSU22630] and trpB [BSU22640]

8. Tryptophan synthase alpha chain (EC 4.2.1.20);Tryptophan synthase beta chain (EC 4.2.1.20)(BSU22640) (TRPS2)
   Indole + L-Serine <-> H2O + L-Tryptophan  (cytosol)
   Genes: trpA [BSU22630] and trpB [BSU22640]

9. Chorismate mutase II (EC 5.4.99.5);Chorismate mutase (EC 5.4.99.5)(BSU27910);2-keto-3-deoxy-D-arabino-heptulosonate-7-phosphate synthase I beta (EC 2.5.1.54)|Chorismate mutase I (EC 5.4.99.5)(BSU29750) (CHORM)
   Chorismate -> Prephenate  (cytosol)
   Genes: aroH [BSU22690] or thrR [BSU27910] or aroX [BSU29750]

10. Prephenate dehydratase (EC 4.2.1.51) (PPNDH)
   H+ + Prephenate -> CO2 + H2O + Phenylpyruvate  (cytosol)
   Genes: pheA [BSU27900]

11. 2-keto-3-deoxy-D-arabino-heptulosonate-7-phosphate synthase I beta (EC 2.5.1.54)|Chorismate mutase I (EC 5.4.99.5) (DDPA)
   D-Erythrose 4-phosphate + H2O + Phosphoenolpyruvate -> 2-Dehydro-3-deoxy-D-arabino-heptonate 7-phosphate + H+ + Orthophosphate  (cytosol)
   Genes: aroX [BSU29750]

12. 3-dehydroquinate synthase (EC 4.2.3.4) (DHQS)
   2-Dehydro-3-deoxy-D-arabino-heptonate 7-phosphate -> 3-Dehydroquinate + H+ + Orthophosphate  (cytosol)
   Genes: aroB [BSU22700]

13. 3-dehydroquinate dehydratase I (EC 4.2.1.10);3-dehydroquinate dehydratase II (EC 4.2.1.10)(BSU24470) (DHQTi)
   3-Dehydroquinate -> 3-Dehydroshikimate + H2O  (cytosol)
   Genes: aroC [BSU23080] or yqhS [BSU24470]

14. Shikimate 5-dehydrogenase I alpha (EC 1.1.1.25) (SHK3Dr)
   NADP+ + Shikimate <-> 3-Dehydroshikimate + H+ + NADPH  (cytosol)
   Genes: aroE [BSU25660]

15. Aliphatic amidase amiE (EC 3.5.1.4) (AMID2)
   H2O + H+ + 2-Phenylacetamide <-> NH3 + Phenyl acetate  (cytosol)
   Genes: mtnU [BSU13570]

16. Aliphatic amidase amiE (EC 3.5.1.4) (AMID3)
   H2O + Indole-3-acetamide -> Indole-3-acetate + NH3  (cytosol)
   Genes: mtnU [BSU13570]

17. 5-Enolpyruvylshikimate-3-phosphate synthase (EC 2.5.1.19) (PSCVT)
   Phosphoenolpyruvate + Shikimate 3-phosphate <-> 5-O-(1-Carboxyvinyl)-3-phosphoshikimate + H+ + Orthophosphate  (cytosol)
   Genes: aroA [BSU22600]

Genes: trpA, trpB, hisC, yhdR, pabA, trpE, trpD, pheA, aroH, thrR, aroX, aroE, mtnU, aroB, aroC, yqhS, aroA, trpC, trpF